AGORA2 Streptococcus parasanguinis ATCC 15912: NAD metabolism
Organism: Streptococcus parasanguinis ATCC 15912
14 reactions and 13 genes.

reaction | equation | compartment | EC | gene rule | PMID
NAD Kinase | ATP + NAD+ -> ADP + H+ + NADP+ | cytosol | 2.7.1.23 | HMPREF0833_RS02305 | -
NAD kinase (dTTP) | dTTP + NAD+ -> dTDP + H+ + NADP+ | cytosol | 2.7.1.23 | HMPREF0833_RS02305 | -
nicotinamide-nucleotide adenylyltransferase | ATP + H+ + NMN -> NAD+ + Diphosphate | cytosol | 2.7.7.1, 2.7.7.18 | HMPREF0833_RS06635 or HMPREF0833_RS00180 | -
NMN phosphatase | ADP + H+ + NMN -> ATP + N-Ribosylnicotinamide | cytosol | 3.1.3.2 | HMPREF0833_RS06635 or HMPREF0833_RS01355 | -
Purine-Nucleoside Phosphorylase | phosphate + N-Ribosylnicotinamide <-> H+ + Nicotinamide + alpha-D-Ribose 1-phosphate | cytosol | 2.4.2.-, 2.4.2.1 | (HMPREF0833_RS02070 or deoD [HMPREF0833_RS02085]) or HMPREF0833_RS02070 or (HMPREF0833_RS02070 [WP_003015673.1] or deoD [WP_013903492.1]) | -
nicotinamidase | H2O + Nicotinamide -> Nicotinate + Ammonium | cytosol | 3.5.1.19 | HMPREF0833_RS05390 | -
NAPRTase | H+ + Nicotinate + 5-Phospho-alpha-D-ribose 1-diphosphate -> Nicotinate D-ribonucleotide + Diphosphate | cytosol | 2.4.2.11 | HMPREF0833_RS10020 or HMPREF0833_RS10020 [WP_013904749.1] | -
Nicotinate-Nucleotide Adenylyltransferase | ATP + H+ + Nicotinate D-ribonucleotide -> Deamino-NAD+ + Diphosphate | cytosol | 2.7.7.1, 2.7.7.18 | 760570.3.1309_4.peg | -
NAD synthase (nh3) | ATP + Deamino-NAD+ + Ammonium -> AMP + H+ + NAD+ + Diphosphate | cytosol | 6.3.1.5, 6.3.5.1 | 760570.3.1422.peg | -
NAD Synthase (Glutamine-Hydrolysing) | ATP + Deamino-NAD+ + L-glutamine + H2O -> AMP + L-glutamate + H+ + NAD+ + Diphosphate | cytosol | 6.3.5.1 | HMPREF0833_RS07485 [WP_013904387.1] | -
Nicotinate-nucleotide dimethylbenzimidazole phosphoribosyltransferase | 5,6-Dimethylbenzimidazole + Nicotinate D-ribonucleotide -> N1-(5-Phospho-alpha-D-ribosyl)-5,6-dimethylbenzimidazole + H+ + Nicotinate | cytosol | 2.4.2.21 | - | -
nucleotide phosphatase | H+ + Nicotinate + alpha-D-Ribose 1-phosphate <-> Nicotinate D-ribonucleoside + phosphate | cytosol | 2.4.2.1 | (deoD [HMPREF0833_RS02085] or HMPREF0833_RS02070) or (deoD [WP_013903492.1] or HMPREF0833_RS02070 [WP_003015673.1]) | -
Nicotinate D-Ribonucleotide Phosphohydrolase | H2O + Nicotinate D-ribonucleotide -> Nicotinate D-ribonucleoside + phosphate | cytosol | 3.1.3.-, 3.1.3.5 | HMPREF0833_RS05625 [WP_041818360.1] or HMPREF0833_RS05625 | -
NADH peroxidase | Hydrogen peroxide + H+ + NADH -> 2 H2O + NAD+ | cytosol | - | nox [HMPREF0833_RS02400] or nox [HMPREF0833_RS02400] | -